Androgen metabolism in Homo sapiens
Subsystem of blankName (saracardoso/Metabolic_Models), a genome-scale metabolic model of Homo sapiens. It holds 29 reactions and 23 genes.

reaction | equation | compartment | EC | gene rule | PMID
MAR01945 | H+ + NADPH + O2 + pregnenolone → 17alpha-hydroxypregnenolone + H2O + NADP+ | endoplasmic reticulum | 1.14.99.9 | CYP17A1 | - Closed in the default model.
MAR01960 | 17alpha-hydroxypregnenolone + NADPH + O2 → acetate + dehydroepiandrosterone + H2O + NADP+ | endoplasmic reticulum | 1.14.99.- | CYP17A1 or BCO2 | 7578007, 10049998, 7578007, 10049998 Closed in the default model.
MAR01968 | dehydroepiandrosterone + NAD+ → 5-androstene-3,17-dione + H+ + NADH | endoplasmic reticulum | 1.1.1.145 | HSD3B1 or HSD3B2 | - Closed in the default model.
MAR01971 | 5-androstene-3,17-dione + H+ + NAD+ → 4-androstene-3,17-dione + NADH | endoplasmic reticulum | 5.3.3.1 | HSD3B1 or HSD3B2 | 2243100, 9536209 Closed in the default model.
MAR01974 | 4-androstene-3,17-dione + H+ + NADPH → NADP+ + testosterone | endoplasmic reticulum | 1.1.1.62, 1.1.1.64 | HSD17B6 or HSD17B2 or HSD17B1 or HSD17B3 or HSD17B7 or HSD17B12 or AKR1C3 or HSD17B11 or HSD17B8 | 10049998 Closed in the default model.
MAR01977 | H+ + NADPH + testosterone → 5-alpha-dihydrotestosterone + NADP+ | endoplasmic reticulum | 1.3.1.22 | SRD5A3 or SRD5A1 or SRD5A2 | 2339109, 1944596, 9208814, 17986282, 9536209
MAR02015 | 4-androstene-3,17-dione + H+ + NADPH ⇌ 5alpha-androstane-3,17-dione + NADP+ | endoplasmic reticulum | 1.3.1.22 | SRD5A3 or SRD5A1 or SRD5A2 | -
MAR02017 | 5alpha-androstane-3,17-dione + H+ + NADH → androsterone + NAD+ | endoplasmic reticulum | 1.1.1.209, 1.1.1.213, 1.1.1.50 | AKR1C2 or AKR1C1 or AKR1C3 or AKR1C4 | - Closed in the default model.
MAR02019 | 5alpha-androstane-3,17-dione + H+ + NADPH → androsterone + NADP+ | endoplasmic reticulum | 1.1.1.209, 1.1.1.213, 1.1.1.50 | AKR1C2 or AKR1C1 or AKR1C3 or AKR1C4 | - Closed in the default model.
MAR02020 | androsterone sulfate + H2O ⇌ androsterone + H+ + sulfate | cytosol | 3.1.6.2 | STS | 2969800
MAR02025 | 5-alpha-dihydrotestosterone + H+ + sulfate → 5alpha-dihydrotestosterone-sulfate + H2O | cytosol | 3.1.6.2 | STS | 11886493 Closed in the default model.
MAR01944 | H+ + NADPH + O2 + pregnenolone → 17alpha-hydroxypregnenolone + H2O + NADP+ | cytosol | 1.14.99.9 | CYP17A1 | 10406467
MAR01958 | 17alpha-hydroxypregnenolone + 2 H+ + 2 NADPH + O2 → acetaldehyde + dehydroepiandrosterone + 2 H2O + 2 NADP+ | cytosol | 4.1.2.30 | CYP17A1 | 10406467, 9536209
MAR01967 | dehydroepiandrosterone + NAD+ → 5-androstene-3,17-dione + H+ + NADH | cytosol | 1.1.1.145 | HSD3B1 or HSD3B2 | - Closed in the default model.
MAR01970 | 5-androstene-3,17-dione + H+ + NAD+ → 4-androstene-3,17-dione + NADH | cytosol | 5.3.3.1 | HSD3B1 or HSD3B2 | 2243100, 9536209 Closed in the default model.
MAR01973 | 4-androstene-3,17-dione + H+ + NADPH → NADP+ + testosterone | cytosol | 1.1.1.62, 1.1.1.64 | HSD17B6 or HSD17B2 or HSD17B1 or HSD17B3 or HSD17B7 or HSD17B12 or AKR1C3 or HSD17B11 or HSD17B8 | 2197970, 8547185, 8075637, 9536209, 10049998 Closed in the default model.
MAR01976 | H+ + NADPH + testosterone → 5-alpha-dihydrotestosterone + NADP+ | cytosol | 1.3.1.22 | SRD5A3 or SRD5A1 or SRD5A2 | 2339109, 1944596, 9208814, 17986282, 9536209
MAR01978 | 5-alpha-dihydrotestosterone + H+ + NADPH ⇌ 5alpha-androstane-3alpha,17beta-diol + NADP+ | cytosol | 1.1.1.50 | AKR1C4 | 11134149, 10487690
MAR02014 | 4-androstene-3,17-dione + H+ + NADPH ⇌ 5alpha-androstane-3,17-dione + NADP+ | cytosol | 1.3.1.3, 1.3.99.6 | AKR1D1 | -
MAR02016 | 5alpha-androstane-3,17-dione + H+ + NADH → androsterone + NAD+ | cytosol | 1.1.1.209, 1.1.1.213, 1.1.1.50 | AKR1C2 or AKR1C1 or AKR1C3 or AKR1C4 | - Closed in the default model.
MAR02018 | 5alpha-androstane-3,17-dione + H+ + NADPH → androsterone + NADP+ | cytosol | 1.1.1.209, 1.1.1.213, 1.1.1.50 | AKR1C2 or AKR1C1 or AKR1C3 or AKR1C4 | - Closed in the default model.
MAR01969 | dehydroepiandrosterone + PAPS → dehydroepiandrosterone sulfate + H+ + PAP | cytosol | 2.8.2.4 | SULT1E1 | 7589785, 10049998
MAR01959 | 17alpha-hydroxypregnenolone + NADPH + O2 → acetate + dehydroepiandrosterone + H2O + NADP+ | cytosol | 1.14.99.- | CYP17A1 or BCO2 | 7578007, 10049998, 7578007, 10049998
MAR01962 | 17alpha-hydroxypregnenolone + PAPS → 17alpha-hydroxypregnenolone sulfate + H+ + PAP | cytosol | 2.8.2.2 | SULT2B1 | 1606923, 10049998
MAR01963 | 17alpha-hydroxypregnenolone sulfate + H2O → 17alpha-hydroxypregnenolone + H+ + sulfate | cytosol | 3.1.6.2 | STS | 1606923, 10049998
MAR01982 | 17alpha-hydroxypregnenolone + NAD+ → H+ + NADH + pregn-5-ene-3,20-dione-17-ol | cytosol | 1.1.1.145 | HSD3B1 or HSD3B2 | 2243100, 2770297, 1944309, 12832414 Closed in the default model.
MAR01983 | pregn-5-ene-3,20-dione-17-ol → 17alpha-hydroxyprogesterone | cytosol | 5.3.3.1 | HSD3B1 or HSD3B2 | 2243100 Closed in the default model.
MAR01952 | PAPS + pregnenolone → H+ + PAP + pregnenolone sulfate | cytosol | 2.8.2.2 | SULT2B1 | -
MAR01953 | H2O + pregnenolone sulfate → H+ + pregnenolone + sulfate | cytosol | 3.1.6.2 | STS | 10049998, 1606923